One subsystem of Generated by homology with MetaCyc database (JunGeng/Microbiota-D3), a genome-scale metabolic model of Streptococcus gallolyticus subsp. gallolyticus DSM 16831: 5 reactions and 4 genes.

reaction | equation | compartment | EC | gene rule | PMID
alcohol dehydrogenase;ethanol dehydrogenase;NAD-dependent alcohol dehydrogenase;ethanol:NAD+ oxidoreductase | ethanol + NAD+ ⇌ acetaldehyde + NADH + H+ | system | 1.1.1.1 | adhE | -
acetaldehyde dehydrogenase (acylating);acetaldehyde dehydrogenase (acetylating);acylating aldehyde dehydrogenase | acetaldehyde + CoA + NAD+ ⇌ acetyl-CoA + NADH + H+ | system | 1.2.1.10 | adhE | -
pyruvate formate-lyase;pyruvate formate lyase | acetyl-CoA + formate ⇌ CoA + pyruvate | system | 2.3.1.54 | WP_077497688.1 | -
phosphate acetyltransferase;phosphotransacetylase | acetyl-CoA + phosphate ⇌ acetyl phosphate + CoA | system | 2.3.1.8 | pta | -
acetate kinase | acetate + ATP ⇌ acetyl phosphate + ADP | system | 2.7.2.1 | WP_061458770.1 | -

Genes: adhE, WP_061458770.1, WP_077497688.1, pta

Subsystem: superpathway of fermentation (Chlamydomonas reinhardtii)